One subsystem of AGORA 1.03 Staphylococcus epidermidis ATCC 12228, a genome-scale metabolic model of Staphylococcus epidermidis ATCC 12228: 12 reactions and 13 genes.

reaction | equation | compartment | EC | gene rule | PMID
L-Arogenate hydro-lyase | L-Arogenate + H+ → CO2 + H2O + L-phenylalanine | cytosol | 4.2.1.51, 4.2.1.91 | g.165.peg.1132 | -
Phenylalanine Transaminase | 2-Oxoglutarate + L-phenylalanine ⇌ L-glutamate(1-) + keto-phenylpyruvate | cytosol | 2.6.1.1, 2.6.1.5, 2.6.1.57 | 176280.10.peg.476 | -
3-deoxy-D-arabino-heptulosonate 7-phosphate synthetase | D-Erythrose 4-phosphate + H2O + Phosphoenolpyruvate → 2-Dehydro-3-deoxy-D-arabino-heptonate 7-phosphate + phosphate | cytosol | 2.5.1.54 | unknown gene and g.165.peg.246 and unknown gene | -
3-dehydroquinate synthase | 2-Dehydro-3-deoxy-D-arabino-heptonate 7-phosphate → 3-Dehydroquinate + phosphate | cytosol | 4.2.3.4 | g.165.peg.973 | -
3-dehydroquinate dehydratase, irreversible | 3-Dehydroquinate → 3-Dehydroshikimate + H2O | cytosol | 4.2.1.10 | g.165.peg.1880 | -
shikimate dehydrogenase | 3-Dehydroshikimate + H+ + NADPH ⇌ NADP+ + Shikimate | cytosol | 1.1.1.25, 1.1.1.282 | g.165.peg.443 | -
shikimate kinase | ATP + Shikimate → ADP + H+ + Shikimate 5-phosphate | cytosol | 2.7.1.71 | 176280.1.peg.1224 | -
3-phosphoshikimate 1-carboxyvinyltransferase | Phosphoenolpyruvate + Shikimate 5-phosphate ⇌ 5-O-(1-Carboxyvinyl)-3-phosphoshikimate + phosphate | cytosol | 2.5.1.19 | 176280.1.peg.1153 | -
chorismate synthase | 5-O-(1-Carboxyvinyl)-3-phosphoshikimate → chorismate + phosphate | cytosol | 4.2.3.5 | 176280.1.peg.1155 | -
chorismate mutase | chorismate → Prephenate | cytosol | 5.4.99.5 | 176280.1.peg.1410 | -
L-arogenate:2-oxoglutarate aminotransferase | L-Arogenate + Oxaloacetate ⇌ L-aspartate(1-) + Prephenate | cytosol | - | 176280.1.peg.1627 or 176280.1.peg.504 | -
prephenate dehydratase | H+ + Prephenate → CO2 + H2O + keto-phenylpyruvate | cytosol | 4.2.1.51, 4.2.1.91 | 176280.1.peg.1599 | -

Genes: g.165.peg.1132, 176280.1.peg.1410, 176280.1.peg.1155, g.165.peg.246, g.165.peg.973, g.165.peg.1880, 176280.1.peg.1627, 176280.1.peg.504, 176280.10.peg.476, 176280.1.peg.1599, 176280.1.peg.1153, g.165.peg.443, 176280.1.peg.1224

Subsystem: Phenylalanine metabolism